Steroid Metabolism in an organism or community that the file does not name
Subsystem of Skeletal Muscle ['T3(81374)'] (ACabbia/tissueModels-distance), a genome-scale metabolic model of an organism or community that the file does not name. It holds 8 reactions and 10 genes.
The model file names no subsystems; reactions are grouped by the subsystem or pathway that their identifiers have in BiGG, VMH, KEGG or MetaCyc, so a group may be only a fragment of its pathway.

1. testicular 17-beta-hydroxysteroid dehydrogenase (HSD17B1), EC 1.1.1.51, 1.1.1.62
   Estrone cytosol + H+ + NADPH(4-) <=> 17beta-estradiol + NADP(3-)  (cytoplasm)
   Genes: HGNC:3554 or HGNC:5210

2. testicular 17-beta-hydroxysteroid dehydrogenase (HSD17B7r), EC 1.1.1.51, 1.1.1.62
   Estrone cytosol + H+ + NADPH(4-) => 17beta-estradiol + NADP(3-)  (endoplasmic reticulum)
   Genes: HGNC:5215

3. 3 alpha-hydroxysteroid dehydrogenase (type 3) (HSD3A2r), EC 1.1.1.50
   5alpha-androstane-3,17-dione + H+ + NADPH(4-) <=> androsterone + NADP(3-)  (endoplasmic reticulum)
   Genes: HGNC:387

4. 3 alpha-hydroxysteroid dehydrogenase (type 3) (HSD3A1r), EC 1.1.1.50
   5alpha-androstane-3,17-dione + H+ + NADH(2-) <=> androsterone + NAD(1-)  (endoplasmic reticulum)
   Genes: HGNC:387

5. UDP-glucuronosyltransferase 1-10 precursor, microsomal (UGT1A3r), EC 2.4.1.17
   androsterone + UDP-alpha-D-glucuronate(3-) => androsterone 3-glucosiduronic acid + UDP(3-)  (endoplasmic reticulum)
   Genes: HGNC:12531 or HGNC:12540 or HGNC:12547 or HGNC:12554 or HGNC:13479

6. 17-beta-hydroxysteroid dehydrogenase (HSD17B8r), EC 1.1.1.51, 1.1.1.62
   Estrone cytosol + H+ + NADH(2-) => 17beta-estradiol + NAD(1-)  (endoplasmic reticulum)
   Genes: HGNC:5211

7. UDP-glucuronosyltransferase 1-10 precursor, microsomal (UGT1A4r), EC 2.4.1.17
   testosterone + UDP-alpha-D-glucuronate(3-) => testosterone 17-glucosiduronic acid + UDP(3-)  (endoplasmic reticulum)
   Genes: HGNC:12531 or HGNC:12540 or HGNC:13479

8. UDP-glucuronosyltransferase 1-10 precursor, microsomal (UGT1A9r)
   17beta-hydroxy-5alpha-androstan-3-one + UDP-alpha-D-glucuronate(3-) => 5alpha-Dihydrotestosterone glucuronide + UDP(3-)  (endoplasmic reticulum)
   Genes: HGNC:13479